One subsystem of 1950410.0 (lanl/friendlyNets), a genome-scale metabolic model of Bacteroidales bacterium UBA1458: 4 reactions and 5 genes.
The model file names no subsystems; reactions are grouped by the subsystem or pathway that their identifiers have in BiGG, VMH, KEGG or MetaCyc, so a group may be only a fragment of its pathway.

- D-fructose-6-phosphate + ATP → D-fructose-1,6-bisphosphate + ADP + H+ in the cytosol. ATP:D-fructose-6-phosphate 1-phosphotransferase (EC 2.7.1.11), encoded by MDA3823722.1 or MDA3821417.1 or MDA3822058.1.
- D-fructose-1,6-bisphosphate ⇌ Glycerone-phosphate + Glyceraldehyde3-phosphate in the cytosol. D-fructose-1,6-bisphosphate D-glyceraldehyde-3-phosphate-lyase (glycerone-phosphate-forming) (EC 4.1.2.13), encoded by MDA3823259.1.
- Phosphoenolpyruvate + Sulfite → (2R)-Phosphosulfolactate in the cytosol. (2R)-O-phospho-3-sulfolactate sulfo-lyase (EC 4.4.1.19), encoded by MDA3821721.1.
- Formaldehyde + GSH ⇌ S-(Hydroxymethyl)glutathione in the cytosol. S-(hydroxymethyl)glutathione synthase (EC 4.4.1.22), no gene assigned.

Genes: MDA3823722.1, MDA3821417.1, MDA3822058.1, MDA3823259.1, MDA3821721.1

Subsystem: Methane metabolism